FOLATE-SYN-GS1 in an organism or community that the file does not name
Subsystem of filtered-Reactions.tbl (DriesClose/Validation-PaRMMoSaHN), a genome-scale metabolic model of an organism or community that the file does not name. It holds 13 reactions and 4 genes.

- H2O + Glycerone-phosphate => Phosphate + Glycerone in the cytosol. Glycerone phosphate phosphohydrolase (alkaline optimum) (EC 3.1.3.1), encoded by NOEMGP_16755.
- ATP + L-Glutamate + 10-Formyltetrahydrofolate => H+ + ADP + Phosphate + 10-Formyl-THF-L-glutamate in the cytosol. 10-Formyltetrahydrofolate:L-glutamate ligase (ADP-forming) (EC 6.3.2.12), encoded by NOEMGP_04745 or NOEMGP_20200.
- H2O + Thiamine phosphate => Phosphate + Thiamin in the cytosol. thiamin monophosphate phosphohydrolase (EC 3.1.3.1), encoded by NOEMGP_16755.
- ATP + L-Glutamate + Dihydropteroate => H+ + ADP + Phosphate + Dihydrofolate in the cytosol. 7,8-dihydropteroate:L-glutamate ligase (ADP-forming) (EC 6.3.2.12), encoded by NOEMGP_04745 or NOEMGP_20200.
- NAD + Tetrahydrofolate <=> H+ + NADH + Dihydrofolate in the cytosol. 5,6,7,8-Tetrahydrofolate:NAD+ oxidoreductase (EC 1.5.1.3, 1.5.1.4), encoded by NOEMGP_03860.
- NADP + Tetrahydrofolate <=> H+ + NADPH + Dihydrofolate in the cytosol. 5,6,7,8-Tetrahydrofolate:NADP+ oxidoreductase (EC 1.5.1.3, 1.5.1.4), encoded by NOEMGP_03860.
- NAD + Dihydrofolate <=> H+ + NADH + Folate in the cytosol. Dihydrofolate:NAD+ oxidoreductase (EC 1.5.1.3, 1.5.1.4), encoded by NOEMGP_03860.
- H+ + NADPH + Folate => NADP + Dihydrofolate in the cytosol. Dihydrofolate:NADP+ oxidoreductase (EC 1.5.1.3, 1.5.1.4), encoded by NOEMGP_03860.
- 2 H+ + 2 NADPH + Folate => 2 NADP + Tetrahydrofolate in the cytosol. 5,6,7,8-tetrahydrofolate:NADP+ oxidoreductase (EC 1.5.1.3, 1.5.1.4), encoded by NOEMGP_03860.
- 2 H+ + 2 NADH + Folate => 2 NAD + Tetrahydrofolate in the cytosol. 5,6,7,8-Tetrahydrofolate:NAD+ oxidoreductase (EC 1.5.1.3, 1.5.1.4), encoded by NOEMGP_03860.
- H2O + 4-Nitrophenyl phosphate => Phosphate + PNP in the cytosol. 4-Nitrophenyl phosphate phosphohydrolase (EC 3.1.3.1), encoded by NOEMGP_16755.
- 3 H2O + 7,8-Dihydroneopterin 3'-triphosphate => 2 H+ + 3 Phosphate + Dihydroneopterin in the cytosol. 2-Amino-4-hydroxy-6-(erythro-1,2,3-trihydroxypropyl) dihydropteridine triphosphate phosphohydrolase (alkaline optimum) (EC 3.1.3.1), encoded by NOEMGP_16755.
- H2O + ethylphosphate => Phosphate + Ethanol in the cytosol. alkaline phosphatase (EC 3.1.3.1), encoded by NOEMGP_16755.